Methionine Biosynthesis in Flavobacterium johnsoniae UW101
Subsystem of Flavobacterium_johnsonia_johnsoniae_UW101_SEED_model (yw595/SEED), a genome-scale metabolic model of Flavobacterium johnsoniae UW101. It holds 19 reactions and 20 genes.

reaction | equation | compartment | EC | gene rule | PMID
5-methyltetrahydrofolate:NAD+ oxidoreductase | NAD + 5-Methyltetrahydrofolate ⇌ NADH + H+ + 5-10-Methylenetetrahydrofolate | cytosol | 1.5.1.20 | peg.1505 | -
5-methyltetrahydrofolate:NADP+ oxidoreductase | NADP + 5-Methyltetrahydrofolate ⇌ NADPH + H+ + 5-10-Methylenetetrahydrofolate | cytosol | 1.5.1.20 | peg.1505 | -
S-Adenosyl-L-homocysteine hydrolase | H2O + S-Adenosyl-homocysteine ⇌ Homocysteine + Adenosine | cytosol | 3.3.1.1 | peg.1573 | -
O-Acetyl-L-homoserine acetate-lyase (adding methanethiol) | H2S2O3 + O-Acetyl-L-homoserine + trdrd ⇌ Acetate + Sulfite + Homocysteine + trdox | cytosol | 2.5.1.49 | peg.1485 | -
cysteine synthase (Thiosulfate) | H2S2O3 + O-Acetyl-L-serine + trdrd ⇌ Acetate + Sulfite + L-Cysteine + trdox | cytosol | 4.2.99.8 | peg.4614 | -
L-Cysteine L-homocysteine-lyase (deaminating) | H2O + L-Cysteine → NH3 + Pyruvate + H2S | cytosol | 4.4.1.1 | peg.707 | -
O-Acetyl-L-homoserine acetate-lyase (adding methanethiol) | H2S + O-Acetyl-L-homoserine → Acetate + H+ + Homocysteine | cytosol | 2.5.1.49 | peg.1485 | -
5-Methyltetrahydrofolate:L-homocysteine S-methyltransferase | Homocysteine + 5-Methyltetrahydrofolate ⇌ L-Methionine + Tetrahydrofolate | cytosol | 2.1.1.14 | peg.1502 and peg.1504 | -
5-Methyltetrahydropteroyltri-L-glutamate:L-homocysteine | Homocysteine + 5-Methyltetrahydropteroyltri-L-glutamate ⇌ L-Methionine + Tetrahydropteroyltri-L-glutamate | cytosol | 2.1.1.14 | (peg.1513) or (peg.3812) | -
ATP:L-methione S-adenosyltransferase | H2O + ATP + L-Methionine → Phosphate + PPi + S-Adenosyl-L-methionine | cytosol | 2.5.1.6 | peg.1483 | -
L-Serine hydro-lyase (adding homocysteine) | L-Serine + Homocysteine ⇌ H2O + Cystathionine | cytosol | 4.2.1.22 | (peg.1921) or (peg.2546) | -
L-Cystathionine Lysteine-lyase (deaminating) | H2O + Cystathionine → NH3 + L-Cysteine + 2-Oxobutyrate | cytosol | 4.4.1.1 | peg.707 | -
O-Succinyl-L-homoserine succinate-lyase (adding cysteine) | H2S + O-Succinyl-L-homoserine ⇌ Succinate + H+ + Homocysteine | cytosol | 2.5.1.48 | peg.1485 | -
O3-Acetyl-L-serine acetate-lyase (adding hydrogen sulfide) | H2S + O-Acetyl-L-serine → Acetate + H+ + L-Cysteine | cytosol | 2.5.1.65 | (peg.4614) or (peg.2493) | -
L-Homoserine:NADP+ oxidoreductase | NADP + L-Homoserine ⇌ NADPH + H+ + L-Aspartate4-semialdehyde | cytosol | 1.1.1.3 | (peg.1486 and peg.1488) or (peg.2564) | -
serine O-acetyltransferase | Acetyl-CoA + L-Serine → CoA + O-Acetyl-L-serine | cytosol | 2.3.1.30 | peg.2494 | -
ATP:L-homoserine O-phosphotransferase | ATP + L-Homoserine ⇌ ADP + O-Phospho-L-homoserine | cytosol | 2.7.1.39 | peg.2563 | -
S-Adenosyl-L-homocysteine homocysteinylribohydrolase | H2O + S-Adenosyl-homocysteine ⇌ Adenine + S-Ribosylhomocysteine | cytosol | 3.2.2.9 | peg.3219 | -
Acetyl-CoA:L-homoserine O-acetyltransferase | Acetyl-CoA + L-Homoserine → CoA + O-Acetyl-L-homoserine | cytosol | 2.3.1.31 | peg.1487 | -